Butanoate metabolism - Providencia stuartii 2017-45-35
KEGG pathway ptha00650
Organism: Providencia stuartii 2017-45-35 (Prokaryotes > Bacteria > Enterobacteria > Providencia)
The steps and any description are KEGG's general ones. This genome's genes are matched to them by orthology.
Class: Metabolism > Carbohydrate metabolism

Reactions
Succinate semialdehyde => Succinate. Succinate semialdehyde + NAD+ + H2O <=> Succinate + NADH + H+ (R00713, EC 1.2.1.16). Catalysed by succinate-semialdehyde dehydrogenase / glutarate-semialdehyde dehydrogenase: OI982_15685, OI982_17140.
Succinate semialdehyde => Succinate. Succinate semialdehyde + NADP+ + H2O <=> Succinate + NADPH + H+ (R00714, EC 1.2.1.16, 1.2.1.79). Catalysed by succinate-semialdehyde dehydrogenase / glutarate-semialdehyde dehydrogenase: OI982_15685, OI982_17140.
Succinate <=> Fumarate. Quinone + Succinate <=> Hydroquinone + Fumarate (R02164, EC 1.3.5.1). Catalysed by succinate dehydrogenase flavoprotein subunit: sdhA (OI982_07070); succinate dehydrogenase iron-sulfur subunit: OI982_07065; succinate dehydrogenase cytochrome b subunit: sdhC (OI982_07080); succinate dehydrogenase membrane anchor subunit: sdhD (OI982_07075); succinate dehydrogenase flavoprotein subunit: frdA (OI982_10075); succinate dehydrogenase iron-sulfur subunit: OI982_10080; succinate dehydrogenase subunit C: frdC (OI982_10085); succinate dehydrogenase subunit D: frdD (OI982_10090).
(R)-Malate <=> Pyruvate. (R)-Malate + NAD+ <=> Pyruvate + CO2 + NADH + H+ (R00215, EC 1.1.1.83). Catalysed by tartrate dehydrogenase/decarboxylase / D-malate dehydrogenase: OI982_15705.
Pyruvate => Acetyl-CoA. Acetyl-CoA + Formate <=> CoA + Pyruvate (R00212, EC 2.3.1.54). Catalysed by formate C-acetyltransferase: pflB (OI982_06225).
Pyruvate => (S)-2-Acetolactate. (S)-2-Acetolactate + CO2 <=> 2 Pyruvate (R00226, EC 2.2.1.6). Catalysed by acetolactate synthase I/II/III large subunit: ilvI (OI982_19520), OI982_04345, ilvG (OI982_11580), ilvB (OI982_15255); acetolactate synthase I/III small subunit: ilvN (OI982_19525), ilvN (OI982_15260); acetolactate synthase II small subunit: ilvM (OI982_11575).
(R)-Acetoin <=> (R,R)-Butane-2,3-diol. (R,R)-Butane-2,3-diol + NAD+ <=> (R)-Acetoin + NADH + H+ (R02946, EC 1.1.1.4). Catalysed by meso-butanediol dehydrogenase / (S,S)-butanediol dehydrogenase / diacetyl reductase: OI982_19455.
Diacetyl => (R)-Acetoin. (R)-Acetoin + NAD+ <=> Diacetyl + NADH + H+ (R02855, EC 1.1.1.303). Catalysed by meso-butanediol dehydrogenase / (S,S)-butanediol dehydrogenase / diacetyl reductase: OI982_19455.
Diacetyl => (S)-Acetoin. Diacetyl + NADH + H+ <=> (S)-Acetoin + NAD+ (R09078, EC 1.1.1.304). Catalysed by meso-butanediol dehydrogenase / (S,S)-butanediol dehydrogenase / diacetyl reductase: OI982_19455.
(S)-Acetoin <=> (S,S)-Butane-2,3-diol. (S,S)-Butane-2,3-diol + NAD+ <=> (S)-Acetoin + NADH + H+ (R03707, EC 1.1.1.76). Catalysed by meso-butanediol dehydrogenase / (S,S)-butanediol dehydrogenase / diacetyl reductase: OI982_19455.
Butanal => Butanoyl-CoA. Butanal + CoA + NAD+ <=> Butanoyl-CoA + NADH + H+ (R01172, EC 1.2.1.10). Catalysed by acetaldehyde dehydrogenase / alcohol dehydrogenase: adhE (OI982_01645).
Crotonoyl-CoA <=> (S)-3-Hydroxybutanoyl-CoA. (S)-3-Hydroxybutanoyl-CoA <=> Crotonoyl-CoA + H2O (R03026, EC 4.2.1.17). Catalysed by enoyl-CoA hydratase: OI982_13740; 3-hydroxyacyl-CoA dehydrogenase / enoyl-CoA hydratase / 3-hydroxybutyryl-CoA epimerase: fadJ (OI982_20655); 3-hydroxyacyl-CoA dehydrogenase / enoyl-CoA hydratase / 3-hydroxybutyryl-CoA epimerase / enoyl-CoA isomerase: fadB (OI982_15430).
(S)-3-Hydroxybutanoyl-CoA <=> Acetoacetyl-CoA. (S)-3-Hydroxybutanoyl-CoA + NAD+ <=> Acetoacetyl-CoA + NADH + H+ (R01975, EC 1.1.1.35). Catalysed by 3-hydroxyacyl-CoA dehydrogenase / enoyl-CoA hydratase / 3-hydroxybutyryl-CoA epimerase: fadJ; 3-hydroxyacyl-CoA dehydrogenase / enoyl-CoA hydratase / 3-hydroxybutyryl-CoA epimerase / enoyl-CoA isomerase: fadB.
(S)-3-Hydroxybutanoyl-CoA <=> Acetoacetyl-CoA. (S)-3-Hydroxybutanoyl-CoA + NADP+ <=> Acetoacetyl-CoA + NADPH + H+ (R01976, EC 1.1.1.157). Catalysed by 3-hydroxybutyryl-CoA dehydrogenase: OI982_13730.
(S)-3-Hydroxybutanoyl-CoA <=> (R)-3-Hydroxybutanoyl-CoA (R03276, EC 5.1.2.3). Catalysed by 3-hydroxyacyl-CoA dehydrogenase / enoyl-CoA hydratase / 3-hydroxybutyryl-CoA epimerase: fadJ; 3-hydroxyacyl-CoA dehydrogenase / enoyl-CoA hydratase / 3-hydroxybutyryl-CoA epimerase / enoyl-CoA isomerase: fadB.
meso-2,3-Butanediol <=> (R)-Acetoin. meso-2,3-Butanediol + NAD+ <=> (R)-Acetoin + NADH + H+ (R10505, EC 1.1.1.-). Catalysed by meso-butanediol dehydrogenase / (S,S)-butanediol dehydrogenase / diacetyl reductase: OI982_19455.
